A KEGG organism pathway
Organism: Amycolatopsis sp. EV170708-02-1 (Prokaryotes > Bacteria > Actinomycetota > Amycolatopsis)
Derived from the reference map by orthology, which does not show that the pathway is active here.

[Reaction sequence 1]
Step 1: Decaprenol phosphate + UDP-N-acetyl-D-glucosamine => GlcNAc-pyrophosphoryldecaprenol. UDP-N-acetyl-D-glucosamine + Decaprenol phosphate <=> UMP + GlcNAc-pyrophosphoryldecaprenol (R12075, EC 2.7.8.35). Catalysed by UDP-GlcNAc:undecaprenyl-phosphate/decaprenyl-phosphate GlcNAc-1-phosphate transferase: MJQ72_16810.
Step 2: GlcNAc-pyrophosphoryldecaprenol + dTDP-L-rhamnose => Rhamnosyl-N-acetyl-glucosaminyl-decaprenyl diphosphate. dTDP-L-rhamnose + GlcNAc-pyrophosphoryldecaprenol <=> dTDP + Rhamnosyl-N-acetyl-glucosaminyl-decaprenyl diphosphate (R12077, EC 2.4.1.289). Catalysed by N-acetylglucosaminyl-diphospho-decaprenol L-rhamnosyltransferase: MJQ72_36475.
Step 3: Rhamnosyl-N-acetyl-glucosaminyl-decaprenyl diphosphate + UDP-alpha-D-galactofuranose => Glycolipid 3. UDP-alpha-D-galactofuranose + Rhamnosyl-N-acetyl-glucosaminyl-decaprenyl diphosphate <=> UDP + Glycolipid 3 (R12078, EC 2.4.1.287). Catalysed by rhamnopyranosyl-N-acetylglucosaminyl-diphospho-decaprenol beta-1,3/1,4-galactofuranosyltransferase: MJQ72_40570.
Step 4: Glycolipid 3 => Glycolipid 4. UDP-alpha-D-galactofuranose + Glycolipid 3 <=> UDP + Glycolipid 4 (R12079, EC 2.4.1.287). Catalysed by rhamnopyranosyl-N-acetylglucosaminyl-diphospho-decaprenol beta-1,3/1,4-galactofuranosyltransferase: MJQ72_40570.
Step 5: Glycolipid 4 => Glycolipid 5. UDP-alpha-D-galactofuranose + Glycolipid 4 <=> UDP + Glycolipid 5 (R12080, EC 2.4.1.288). Catalysed by galactofuranosylgalactofuranosylrhamnosyl-N-acetylglucosaminyl-diphospho-decaprenol beta-1,5/1,6-galactofuranosyltransferase: MJQ72_40605.

[Other genes on the map]
* MJQ72_42390: hypothetical protein [K13687; EC 2.4.2.-]
* MJQ72_23305: alpha-(1->3)-arabinofuranosyltransferase [K16648; EC 2.4.2.-]

This pathway is Arabinogalactan biosynthesis - Mycobacterium - Amycolatopsis sp. EV170708-02-1.
KEGG pathway amye00572
Class: Metabolism > Glycan biosynthesis and metabolism

[Modules complete in this genome]
* Galactofuranan biosynthesis, decaprenyl phosphate + UDP-GlcNAc (+ dTDP-Rha/UDP-Galf) => GL-5 (M00888)
